# Metabolic pathways - Cellvibrio sp. KY-GH-1 (part 3 of 7)
KEGG pathway ceg01100
Organism: Cellvibrio sp. KY-GH-1 (Prokaryotes > Bacteria > other Gammaproteobacteria > Cellvibrio)
Projected from a reference pathway through KEGG orthologs, so not all of it need apply to this organism.

Molybdenum cofactor biosynthesis, GTP => molybdenum cofactor (module M00880, complete in this genome)
1) GTP <=> (8S)-3',8-Cyclo-7,8-dihydroguanosine 5'-triphosphate. GTP + S-Adenosyl-L-methionine + Reduced acceptor <=> (8S)-3',8-Cyclo-7,8-dihydroguanosine 5'-triphosphate + 5'-Deoxyadenosine + L-Methionine + Acceptor (R09394, EC 4.1.99.22). Catalysed by GTP 3',8-cyclase: moaA (D0C16_04590), moaA (D0C16_14935).
2) (8S)-3',8-Cyclo-7,8-dihydroguanosine 5'-triphosphate <=> Precursor Z. (8S)-3',8-Cyclo-7,8-dihydroguanosine 5'-triphosphate + H2O <=> Precursor Z + Diphosphate (R11372, EC 4.6.1.17). Catalysed by cyclic pyranopterin monophosphate synthase: moaC (D0C16_04600), moaC (D0C16_05155).
3) Precursor Z <=> Molybdopterin. Precursor Z + 2 Thiocarboxy-[sulfur-carrier protein] <=> Molybdopterin + 2 Sulfur-carrier protein (R09395, EC 2.8.1.12). Catalysed by molybdopterin synthase catalytic subunit: D0C16_04610, moaE (D0C16_05145).
4) Molybdopterin <=> Adenylated molybdopterin. ATP + Molybdopterin <=> Diphosphate + Adenylated molybdopterin (R09726, EC 2.7.7.75). Catalysed by molybdopterin adenylyltransferase: moaB (D0C16_04595), moaB (D0C16_14940).
5) Adenylated molybdopterin <=> Molybdoenzyme molybdenum cofactor. Adenylated molybdopterin + Molybdate <=> Molybdoenzyme molybdenum cofactor + AMP + H2O (R09735, EC 2.10.1.1). Catalysed by molybdopterin molybdotransferase: D0C16_04625, D0C16_07860.

Adenine ribonucleotide biosynthesis, IMP => ADP,ATP (module M00049, complete in this genome)
1) IMP <=> N6-(1,2-Dicarboxyethyl)-AMP. GTP + IMP + L-Aspartate <=> GDP + Orthophosphate + N6-(1,2-Dicarboxyethyl)-AMP (R01135, EC 6.3.4.4). Catalysed by adenylosuccinate synthase: D0C16_20540.
2) N6-(1,2-Dicarboxyethyl)-AMP <=> AMP. N6-(1,2-Dicarboxyethyl)-AMP <=> Fumarate + AMP (R01083, EC 4.3.2.2). Catalysed by adenylosuccinate lyase: D0C16_01735.
3) AMP <=> ADP. ATP + AMP <=> 2 ADP (R00127, EC 2.7.4.3). Catalysed by adenylate kinase: D0C16_04965.
4) ADP <=> ATP. ATP + NDP <=> ADP + Nucleoside triphosphate (R00331, EC 2.7.4.6). Catalysed by nucleoside-diphosphate kinase: D0C16_05225.

CMP-KDO biosynthesis, ribulose-5P => CMP-KDO (module M00063, complete in this genome)
1) D-Ribulose 5-phosphate <=> D-Arabinose 5-phosphate. D-Arabinose 5-phosphate <=> D-Ribulose 5-phosphate (R01530, EC 5.3.1.13). Catalysed by arabinose-5-phosphate isomerase: D0C16_09875.
2) D-Arabinose 5-phosphate <=> 3-Deoxy-D-manno-octulosonate 8-phosphate. 3-Deoxy-D-manno-octulosonate 8-phosphate + Orthophosphate <=> Phosphoenolpyruvate + D-Arabinose 5-phosphate + H2O (R03254, EC 2.5.1.55). Catalysed by 2-dehydro-3-deoxyphosphooctonate aldolase (KDO 8-P synthase): D0C16_07065.
3) 3-Deoxy-D-manno-octulosonate 8-phosphate <=> 3-Deoxy-D-manno-octulosonate. 3-Deoxy-D-manno-octulosonate 8-phosphate + H2O <=> 3-Deoxy-D-manno-octulosonate + Orthophosphate (R03350, EC 3.1.3.45). Catalysed by 3-deoxy-D-manno-octulosonate 8-phosphate phosphatase (KDO 8-P phosphatase): D0C16_09880.
4) 3-Deoxy-D-manno-octulosonate <=> CMP-3-deoxy-D-manno-octulosonate. CTP + 3-Deoxy-D-manno-octulosonate <=> Diphosphate + CMP-3-deoxy-D-manno-octulosonate (R03351, EC 2.7.7.38). Catalysed by 3-deoxy-manno-octulosonate cytidylyltransferase (CMP-KDO synthetase): D0C16_05710.

Assimilatory sulfate reduction, sulfate => H2S (module M00176, complete in this genome)
1) Sulfate <=> Adenylyl sulfate. ATP + Sulfate <=> Diphosphate + Adenylyl sulfate (R00529, EC 2.7.7.4). Catalysed by bifunctional enzyme CysN/CysC: cysC (D0C16_15825); sulfate adenylyltransferase subunit 1: cysN (D0C16_03225); sulfate adenylyltransferase subunit 2: cysD (D0C16_03220).
2) Adenylyl sulfate <=> 3'-Phosphoadenylyl sulfate. ATP + Adenylyl sulfate <=> ADP + 3'-Phosphoadenylyl sulfate (R00509, EC 2.7.1.25). Catalysed by bifunctional enzyme CysN/CysC: cysC.
3) 3'-Phosphoadenylyl sulfate <=> Sulfite. Thioredoxin + 3'-Phosphoadenylyl sulfate <=> Thioredoxin disulfide + Sulfite + Adenosine 3',5'-bisphosphate (R02021, EC 1.8.4.8). Catalysed by phosphoadenosine phosphosulfate reductase: D0C16_03880.
4) Sulfite <=> Hydrogen sulfide. Hydrogen sulfide + 3 NADP+ + 3 H2O <=> Sulfite + 3 NADPH + 3 H+ (R00858, EC 1.8.1.2). Catalysed by sulfite reductase (NADPH) flavoprotein alpha-component: D0C16_07315, D0C16_21590; sulfite reductase (NADPH) hemoprotein beta-component: D0C16_23930.

Glycine cleavage system (module M00621, complete in this genome)
1) Glycine + Lipoylprotein <=> [Protein]-S8-aminomethyldihydrolipoyllysine + CO2 (R03425, EC 1.4.4.2). Catalysed by glycine cleavage system P protein (glycine dehydrogenase): gcvP (D0C16_07235).
2) [Protein]-S8-aminomethyldihydrolipoyllysine + Tetrahydrofolate <=> Dihydrolipoylprotein + 5,10-Methylenetetrahydrofolate + Ammonia (R04125, EC 2.1.2.10). Catalysed by glycine cleavage system T protein (aminomethyltransferase): gcvT (D0C16_13585).
3) Dihydrolipoylprotein <=> Lipoylprotein. Dihydrolipoylprotein + NAD+ <=> Lipoylprotein + NADH + H+ (R03815, EC 1.8.1.4). Catalysed by dihydrolipoyl dehydrogenase: lpdA.
4) From the substrate of step 2: Glycine + Tetrahydrofolate <=> Ammonia + 5,10-Methylenetetrahydrofolate. Glycine + Tetrahydrofolate + NAD+ <=> 5,10-Methylenetetrahydrofolate + Ammonia + CO2 + NADH + H+ (R01221, EC 1.4.1.27). Catalysed by glycine cleavage system P protein (glycine dehydrogenase): gcvP; dihydrolipoyl dehydrogenase: lpdA; glycine cleavage system T protein (aminomethyltransferase): gcvT; glycine cleavage system H protein: gcvH (D0C16_13590).

Galactose degradation, Leloir pathway, galactose => alpha-D-glucose-1P (module M00632, complete in this genome)
1) D-Galactose <=> alpha-D-Galactose (R10619, EC 5.1.3.3). Catalysed by aldose 1-epimerase: D0C16_20990.
2) alpha-D-Galactose <=> alpha-D-Galactose 1-phosphate. ATP + alpha-D-Galactose <=> ADP + alpha-D-Galactose 1-phosphate (R01092, EC 2.7.1.6). Catalysed by galactokinase: D0C16_02255, D0C16_18390.
3) alpha-D-Galactose 1-phosphate + UDP-glucose <=> UDP-alpha-D-galactose + D-Glucose 1-phosphate. UDP-glucose + alpha-D-Galactose 1-phosphate <=> D-Glucose 1-phosphate + UDP-alpha-D-galactose (R00955, EC 2.7.7.12). Catalysed by UDPglucose--hexose-1-phosphate uridylyltransferase: D0C16_02250, D0C16_18395.
4) UDP-alpha-D-galactose <=> UDP-glucose. UDP-glucose <=> UDP-alpha-D-galactose (R00291, EC 5.1.3.2). Catalysed by UDP-glucose 4-epimerase: galE (D0C16_02280), galE (D0C16_12205).

Leucine biosynthesis, 2-oxoisovalerate => 2-oxoisocaproate (module M00432, complete in this genome)
1) 3-Methyl-2-oxobutanoic acid + Acetyl-CoA <=> alpha-Isopropylmalate. alpha-Isopropylmalate + CoA <=> Acetyl-CoA + 3-Methyl-2-oxobutanoic acid + H2O (R01213, EC 2.3.3.13). Catalysed by 2-isopropylmalate synthase: leuA (D0C16_16865).
2) alpha-Isopropylmalate => (2R,3S)-3-Isopropylmalate. alpha-Isopropylmalate <=> 2-Isopropylmaleate + H2O (R03968, EC 4.2.1.33). Catalysed by 3-isopropylmalate/(R)-2-methylmalate dehydratase large subunit: leuC (D0C16_06090); 3-isopropylmalate/(R)-2-methylmalate dehydratase small subunit: leuD (D0C16_06085). Then: (2R,3S)-3-Isopropylmalate <=> 2-Isopropylmaleate + H2O (R04001, EC 4.2.1.33). Catalysed by 3-isopropylmalate/(R)-2-methylmalate dehydratase large subunit: leuC; 3-isopropylmalate/(R)-2-methylmalate dehydratase small subunit: leuD.
3) (2R,3S)-3-Isopropylmalate <=> 4-Methyl-2-oxopentanoate. (2R,3S)-3-Isopropylmalate + NAD+ <=> (2S)-2-Isopropyl-3-oxosuccinate + NADH + H+ (R04426, EC 1.1.1.85). Catalysed by 3-isopropylmalate dehydrogenase: leuB (D0C16_06080). Then: 4-Methyl-2-oxopentanoate + CO2 <=> (2S)-2-Isopropyl-3-oxosuccinate (R01652). Non-enzymatic.

Fatty acid biosynthesis, initiation (module M00082, complete in this genome)
1) Acetyl-CoA <=> Malonyl-CoA. ATP + Acetyl-CoA + HCO3- <=> ADP + Orthophosphate + Malonyl-CoA (R00742, EC 6.4.1.2). Catalysed by acetyl-CoA carboxylase, biotin carboxylase subunit: accC (D0C16_22725); acetyl-CoA carboxylase carboxyl transferase subunit alpha: D0C16_09185; acetyl-CoA carboxylase carboxyl transferase subunit beta: D0C16_06045; acetyl-CoA carboxylase biotin carboxyl carrier protein: D0C16_22730.
2) Malonyl-CoA <=> Malonyl-[acyl-carrier protein]. Malonyl-CoA + Acyl-carrier protein <=> CoA + Malonyl-[acyl-carrier protein] (R01626, EC 2.3.1.39). Catalysed by [acyl-carrier-protein] S-malonyltransferase: fabD (D0C16_02140).
3) From the substrate of step 1: Acetyl-CoA <=> Acetyl-[acyl-carrier protein]. Reaction R01624. No gene is listed for this step.
4) Acetyl-[acyl-carrier protein] + Malonyl-[acyl-carrier protein] <=> Acetoacetyl-[acp]. Reaction R04355 (D0C16_12695, D0C16_16335, D0C16_19980, fabF, D0C16_16320), as in step 1 of module M00083.
* Alternative to steps 3-4: Acetyl-CoA + Malonyl-[acyl-carrier protein] <=> Acetoacetyl-[acp]. Acetyl-CoA + Malonyl-[acyl-carrier protein] <=> Acetoacetyl-[acp] + CoA + CO2 (R10707, EC 2.3.1.180). Catalysed by 3-oxoacyl-[acyl-carrier-protein] synthase III: D0C16_12845, D0C16_12860; acetoacetyl-[acyl-carrier protein] synthase: D0C16_00705.

dTDP-L-Rha biosynthesis, Glc-1P => dTDP-L-Rha (module M00793, complete in this genome)
1) D-Glucose 1-phosphate <=> dTDP-glucose. dTTP + D-Glucose 1-phosphate <=> Diphosphate + dTDP-glucose (R02328, EC 2.7.7.24). Catalysed by glucose-1-phosphate thymidylyltransferase: rfbA (D0C16_15855).
2) dTDP-glucose <=> dTDP-4-oxo-6-deoxy-D-glucose. dTDP-glucose <=> dTDP-4-oxo-6-deoxy-D-glucose + H2O (R06513, EC 4.2.1.46). Catalysed by dTDP-glucose 4,6-dehydratase: rfbB (D0C16_15840).
3) dTDP-4-oxo-6-deoxy-D-glucose <=> dTDP-4-dehydro-beta-L-rhamnose (R06514, EC 5.1.3.13). Catalysed by dTDP-4-dehydrorhamnose 3,5-epimerase: rfbC (D0C16_15850).
4) dTDP-4-dehydro-beta-L-rhamnose <=> dTDP-L-rhamnose. dTDP-L-rhamnose + NADP+ <=> dTDP-4-dehydro-beta-L-rhamnose + NADPH + H+ (R02777, EC 1.1.1.133). Catalysed by dTDP-4-dehydrorhamnose reductase: rfbD (D0C16_15845), D0C16_19965.

Glycogen biosynthesis, glucose-1P => glycogen/starch (module M00854, complete in this genome)
1) D-Glucose 1-phosphate <=> UDP-glucose. UTP + D-Glucose 1-phosphate <=> Diphosphate + UDP-glucose (R00289, EC 2.7.7.9). Catalysed by UTP--glucose-1-phosphate uridylyltransferase: galU (D0C16_03250).
2) UDP-glucose <=> Amylose. Reaction R00292. No gene is listed for this step.
3) From the substrate of step 1: D-Glucose 1-phosphate <=> ADP-glucose. ATP + D-Glucose 1-phosphate <=> Diphosphate + ADP-glucose (R00948, EC 2.7.7.27). Catalysed by glucose-1-phosphate adenylyltransferase: glgC (D0C16_03745).
4) ADP-glucose <=> Amylose. ADP-glucose + Amylose <=> ADP + Amylose (R02421, EC 2.4.1.21). Catalysed by starch synthase: glgA (D0C16_03755).
5) Amylose <=> Starch (R02110, EC 2.4.1.18). Catalysed by 1,4-alpha-glucan branching enzyme: glgB (D0C16_03750).

Lipoic acid biosynthesis, plants and bacteria, octanoyl-ACP => dihydrolipoyl-E2/H (module M00881, complete in this genome)
1) Octanoyl-[acp] <=> [Lipoyl-carrier protein E2]-N6-octanoyl-L-lysine. Octanoyl-[acp] + Lipoyl-carrier protein E2 <=> [Lipoyl-carrier protein E2]-N6-octanoyl-L-lysine + Acyl-carrier protein (R12427, EC 2.3.1.181). Catalysed by lipoyl(octanoyl) transferase: lipB (D0C16_12070).
2) [Lipoyl-carrier protein E2]-N6-octanoyl-L-lysine <=> Enzyme N6-(dihydrolipoyl)lysine. [Lipoyl-carrier protein E2]-N6-octanoyl-L-lysine + [Fe-S] cluster scaffold protein carrying a [4Fe-4S]2+ cluster + 2 S-Adenosyl-L-methionine + 2 Reduced [2Fe-2S] ferredoxin + 8 H+ <=> Enzyme N6-(dihydrolipoyl)lysine + [Fe-S] cluster scaffold protein + 2 Hydrogen sulfide + 4 Fe2+ + 2 L-Methionine + 2 5'-Deoxyadenosine + 2 Oxidized [2Fe-2S] ferredoxin (R12423, EC 2.8.1.8). Catalysed by lipoyl synthase: lipA (D0C16_12065).
3) From the substrate of step 1: Octanoyl-[acp] <=> [Glycine cleavage system H]-N6-octanoyl-L-lysine. Octanoyl-[acp] + Glycine cleavage system H <=> [Glycine cleavage system H]-N6-octanoyl-L-lysine + Acyl-carrier protein (R12428, EC 2.3.1.181). Catalysed by lipoyl(octanoyl) transferase: lipB.
4) [Glycine cleavage system H]-N6-octanoyl-L-lysine <=> Dihydrolipoylprotein. [Glycine cleavage system H]-N6-octanoyl-L-lysine + [Fe-S] cluster scaffold protein carrying a [4Fe-4S]2+ cluster + 2 S-Adenosyl-L-methionine + 2 Reduced [2Fe-2S] ferredoxin + 8 H+ <=> Dihydrolipoylprotein + [Fe-S] cluster scaffold protein + 2 Hydrogen sulfide + 4 Fe2+ + 2 L-Methionine + 2 5'-Deoxyadenosine + 2 Oxidized [2Fe-2S] ferredoxin (R12424, EC 2.8.1.8). Catalysed by lipoyl synthase: lipA.

UDP-MurNAc biosynthesis, anhMurNAc => UDP-MurNAc (module M00996, complete in this genome)
1) 1,6-Anhydro-N-acetyl-beta-muramate <=> N-Acetylmuramic acid 6-phosphate. ATP + 1,6-Anhydro-N-acetyl-beta-muramate + H2O <=> ADP + N-Acetylmuramic acid 6-phosphate (R12755, EC 2.7.1.170). Catalysed by anhydro-N-acetylmuramic acid kinase: D0C16_11800.
2) N-Acetylmuramic acid 6-phosphate <=> N-Acetylmuramate. N-Acetylmuramic acid 6-phosphate + H2O <=> N-Acetylmuramate + Orthophosphate (R11785, EC 3.1.3.105). Catalysed by N-acetyl-D-muramate 6-phosphate phosphatase: D0C16_03190.
3) N-Acetylmuramate <=> N-Acetylmuramic acid alpha-1-phosphate. N-Acetylmuramate + ATP <=> N-Acetylmuramic acid alpha-1-phosphate + ADP (R11024, EC 2.7.1.221). Catalysed by N-acetylmuramate 1-kinase: D0C16_11940.
4) N-Acetylmuramic acid alpha-1-phosphate <=> UDP-N-acetylmuramate. N-Acetylmuramic acid alpha-1-phosphate + UTP <=> UDP-N-acetylmuramate + Diphosphate (R11025, EC 2.7.7.99). Catalysed by N-acetyl-alpha-D-muramate 1-phosphate uridylyltransferase: D0C16_11945.

Serine biosynthesis, glycerate-3P => serine (module M00020, complete in this genome)
1) 3-Phospho-D-glycerate <=> 3-Phosphonooxypyruvate. 3-Phospho-D-glycerate + NAD+ <=> 3-Phosphonooxypyruvate + NADH + H+ (R01513, EC 1.1.1.95). Catalysed by D-3-phosphoglycerate dehydrogenase / 2-oxoglutarate reductase: D0C16_00190, D0C16_15180.
2) 3-Phosphonooxypyruvate <=> O-Phospho-L-serine. O-Phospho-L-serine + 2-Oxoglutarate <=> 3-Phosphonooxypyruvate + L-Glutamate (R04173, EC 2.6.1.52). Catalysed by phosphoserine aminotransferase: D0C16_00185.
3) O-Phospho-L-serine <=> L-Serine. O-Phospho-L-serine + H2O <=> L-Serine + Orthophosphate (R00582, EC 3.1.3.3). Catalysed by phosphoserine phosphatase: serB (D0C16_21570); phosphoserine / homoserine phosphotransferase: thrH.

Proline biosynthesis, glutamate => proline (module M00015, complete in this genome)
1) L-Glutamate <=> L-Glutamyl 5-phosphate. ATP + L-Glutamate <=> ADP + L-Glutamyl 5-phosphate (R00239, EC 2.7.2.11). Catalysed by glutamate 5-kinase: D0C16_19205.
2) L-Glutamyl 5-phosphate <=> L-Glutamate 5-semialdehyde. L-Glutamate 5-semialdehyde + Orthophosphate + NADP+ <=> L-Glutamyl 5-phosphate + NADPH + H+ (R03313, EC 1.2.1.41). Catalysed by glutamate-5-semialdehyde dehydrogenase: D0C16_12165.
3) L-Glutamate 5-semialdehyde <=> (S)-1-Pyrroline-5-carboxylate. L-Glutamate 5-semialdehyde <=> (S)-1-Pyrroline-5-carboxylate + H2O (R03314). Non-enzymatic.
4) (S)-1-Pyrroline-5-carboxylate <=> L-Proline. L-Proline + NADP+ <=> (S)-1-Pyrroline-5-carboxylate + NADPH + H+ (R01251, EC 1.5.1.2). Catalysed by pyrroline-5-carboxylate reductase: D0C16_16430.

UDP-Glc biosynthesis, Glc => UDP-Glc (module M00549, complete in this genome)
1) alpha-D-Glucose <=> alpha-D-Glucose 6-phosphate. ATP + alpha-D-Glucose <=> ADP + alpha-D-Glucose 6-phosphate (R01786, EC 2.7.1.2). Catalysed by glucokinase: glk (D0C16_05130).
2) alpha-D-Glucose 6-phosphate <=> D-Glucose 1-phosphate. D-Glucose 1-phosphate <=> alpha-D-Glucose 6-phosphate (R00959, EC 5.4.2.2). Catalysed by phosphoglucomutase: D0C16_03100; phosphomannomutase / phosphoglucomutase: D0C16_16250.
3) D-Glucose 1-phosphate <=> UDP-glucose. Reaction R00289 (galU), as in step 1 of module M00854.

Dissimilatory nitrate reduction, nitrate => ammonia (module M00530, complete in this genome)
1) Nitrate <=> Nitrite. Nitrite + Acceptor + H2O <=> Nitrate + Reduced acceptor (R00798, EC 1.7.99.-). Catalysed by nitrate reductase / nitrite oxidoreductase, alpha subunit: D0C16_04510; nitrate reductase / nitrite oxidoreductase, beta subunit: narH (D0C16_04515); nitrate reductase gamma subunit: narI (D0C16_04525). Alternatively: Nitrate + Hydroquinone <=> Nitrite + Quinone + H2O (R09497, EC 1.7.5.1). Catalysed by nitrate reductase / nitrite oxidoreductase, alpha subunit: D0C16_04510; nitrate reductase / nitrite oxidoreductase, beta subunit: narH; nitrate reductase gamma subunit: narI.
2) Nitrite <=> Ammonia. Ammonia + 3 NAD+ + 2 H2O <=> Nitrite + 3 NADH + 3 H+ (R00787, EC 1.7.1.15). Catalysed by nitrite reductase (NADH) large subunit: D0C16_14925; nitrite reductase (NADH) small subunit: nirD (D0C16_14920).

Phosphatidylethanolamine (PE) biosynthesis, PA => PS => PE (module M00093, complete in this genome)
1) Phosphatidate <=> CDP-diacylglycerol. CTP + Phosphatidate <=> Diphosphate + CDP-diacylglycerol (R01799, EC 2.7.7.41). Catalysed by phosphatidate cytidylyltransferase: D0C16_09245.
2) CDP-diacylglycerol <=> Phosphatidylserine. CDP-diacylglycerol + L-Serine <=> CMP + Phosphatidylserine (R01800, EC 2.7.8.8). Catalysed by CDP-diacylglycerol---serine O-phosphatidyltransferase: pssA (D0C16_19520).
3) Phosphatidylserine <=> Phosphatidylethanolamine. Phosphatidylserine <=> Phosphatidylethanolamine + CO2 (R02055, EC 4.1.1.65). Catalysed by phosphatidylserine decarboxylase: psd (D0C16_20085).

Arginine biosynthesis, ornithine => arginine (module M00844, complete in this genome)
1) Carbamoyl phosphate + L-Ornithine <=> L-Citrulline. Carbamoyl phosphate + L-Ornithine <=> Orthophosphate + L-Citrulline (R01398, EC 2.1.3.3). Catalysed by ornithine carbamoyltransferase: argF (D0C16_22155).
2) L-Citrulline + L-Aspartate <=> N-(L-Arginino)succinate. ATP + L-Citrulline + L-Aspartate <=> AMP + Diphosphate + N-(L-Arginino)succinate (R01954, EC 6.3.4.5). Catalysed by argininosuccinate synthase: D0C16_23480.
3) N-(L-Arginino)succinate <=> L-Arginine + Fumarate. N-(L-Arginino)succinate <=> Fumarate + L-Arginine (R01086, EC 4.3.2.1). Catalysed by argininosuccinate lyase: argH (D0C16_14870).

Cysteine biosynthesis, serine => cysteine (module M00021, complete in this genome)
1) L-Serine <=> O-Acetyl-L-serine. L-Serine + Acetyl-CoA <=> O-Acetyl-L-serine + CoA (R00586, EC 2.3.1.30). Catalysed by serine O-acetyltransferase: D0C16_00655, D0C16_14235, D0C16_14585.
2) O-Acetyl-L-serine + Hydrogen sulfide <=> L-Cysteine. O-Acetyl-L-serine + Hydrogen sulfide <=> L-Cysteine + Acetate (R00897, EC 2.5.1.47). Catalysed by cysteine synthase: cysK (D0C16_09670).

Glutathione biosynthesis, glutamate => glutathione (module M00118, complete in this genome)
1) L-Glutamate <=> gamma-L-Glutamyl-L-cysteine. ATP + L-Glutamate + L-Cysteine <=> ADP + Orthophosphate + gamma-L-Glutamyl-L-cysteine (R00894, EC 6.3.2.2). Catalysed by glutamate---cysteine ligase: D0C16_19140.
2) gamma-L-Glutamyl-L-cysteine <=> Glutathione. ATP + gamma-L-Glutamyl-L-cysteine + Glycine <=> ADP + Orthophosphate + Glutathione (R00497, EC 6.3.2.3). Catalysed by glutathione synthase: D0C16_16465.

Glycogen degradation, glycogen => glucose-6P (module M00855, complete in this genome)
1) Starch <=> D-Glucose 1-phosphate. Starch + Orthophosphate <=> Amylose + D-Glucose 1-phosphate (R02111, EC 2.4.1.1). Catalysed by glycogen phosphorylase: glgP (D0C16_07605); 4-alpha-glucanotransferase: malQ (D0C16_03735); pullulanase: D0C16_19905.
2) D-Glucose 1-phosphate <=> D-Glucose 6-phosphate (R08639, EC 5.4.2.2). Catalysed by phosphoglucomutase: D0C16_03100; phosphomannomutase / phosphoglucomutase: D0C16_16250.

Proline degradation, proline => glutamate (module M00970, complete in this genome)
1) L-Proline <=> (S)-1-Pyrroline-5-carboxylate. L-Proline + Quinone <=> (S)-1-Pyrroline-5-carboxylate + Hydroquinone (R01253, EC 1.5.5.2). Catalysed by RHH-type transcriptional regulator, proline utilization regulon repressor / proline dehydrogenase / delta 1-pyrroline-5-carboxylate dehydrogenase: putA (D0C16_22570).
2) (S)-1-Pyrroline-5-carboxylate <=> L-Glutamate 5-semialdehyde. L-Glutamate 5-semialdehyde <=> (S)-1-Pyrroline-5-carboxylate + H2O (R03314). Non-enzymatic.
3) L-Glutamate 5-semialdehyde <=> L-Glutamate. L-Glutamate 5-semialdehyde + NADP+ + H2O <=> L-Glutamate + NADPH + H+ (R13148, EC 1.2.1.88). Catalysed by RHH-type transcriptional regulator, proline utilization regulon repressor / proline dehydrogenase / delta 1-pyrroline-5-carboxylate dehydrogenase: putA.

UDP-GlcA/GalA biosynthesis, UDP-Glc => UDP-GlcA => UDP-GalA (module M00999, complete in this genome)
1) UDP-glucose <=> UDP-glucuronate. UDP-glucose + H2O + 2 NAD+ <=> UDP-glucuronate + 2 NADH + 2 H+ (R00286, EC 1.1.1.22). Catalysed by UDPglucose 6-dehydrogenase: D0C16_03260.
2) UDP-glucuronate <=> UDP-D-galacturonate (R01385, EC 5.1.3.6). Catalysed by UDP-glucuronate 4-epimerase: D0C16_15765.

Reductive pentose phosphate cycle (Calvin cycle) (module M00165, partly present)
1) CO2 + D-Ribulose 1,5-bisphosphate <=> 3-Phospho-D-glycerate. Reaction R00024. No gene is listed for this step.
2) 3-Phospho-D-glycerate <=> 3-Phospho-D-glyceroyl phosphate. Reaction R01512 (D0C16_15260), as in step 3 of module M00002.
3) 3-Phospho-D-glyceroyl phosphate <=> D-Glyceraldehyde 3-phosphate. Reaction R01061 (gap), as in step 2 of module M00002.
4) D-Glyceraldehyde 3-phosphate <=> Glycerone phosphate. Reaction R01015 (D0C16_09335, D0C16_18495), as in step 1 of module M00002.
5) D-Glyceraldehyde 3-phosphate + Glycerone phosphate <=> D-Fructose 1,6-bisphosphate. D-Fructose 1,6-bisphosphate <=> Glycerone phosphate + D-Glyceraldehyde 3-phosphate (R01068, EC 4.1.2.13). Catalysed by fructose-bisphosphate aldolase, class II: D0C16_18490.
6) D-Fructose 1,6-bisphosphate <=> D-Fructose 6-phosphate. D-Fructose 1,6-bisphosphate + H2O <=> D-Fructose 6-phosphate + Orthophosphate (R00762, EC 3.1.3.11). Catalysed by fructose-1,6-bisphosphatase I: D0C16_18485.
7) D-Fructose 6-phosphate + D-Glyceraldehyde 3-phosphate <=> D-Erythrose 4-phosphate + D-Xylulose 5-phosphate. Reaction R01067 (tkt), as in step 8 of module M00004.
8) D-Erythrose 4-phosphate + Glycerone phosphate <=> Sedoheptulose 1,7-bisphosphate. Sedoheptulose 1,7-bisphosphate <=> Glycerone phosphate + D-Erythrose 4-phosphate (R01829, EC 4.1.2.13). Catalysed by fructose-bisphosphate aldolase, class II: D0C16_18490.
9) From the product of step 7: D-Erythrose 4-phosphate + D-Fructose 6-phosphate <=> Sedoheptulose 7-phosphate + D-Glyceraldehyde 3-phosphate. Reaction R08575 (tal), as in step 7 of module M00004.
10) From the product of step 8: Sedoheptulose 1,7-bisphosphate <=> Sedoheptulose 7-phosphate. Reaction R01845. No gene is listed for this step.
11) Sedoheptulose 7-phosphate + D-Glyceraldehyde 3-phosphate <=> D-Ribose 5-phosphate + D-Xylulose 5-phosphate. Reaction R01641 (tkt), as in step 6 of module M00004.
12) D-Ribose 5-phosphate <=> D-Ribulose 5-phosphate. Reaction R01056 (rpiA), as in step 5 of module M00004.
13) From the product of step 11: D-Xylulose 5-phosphate <=> D-Ribulose 5-phosphate. Reaction R01529 (D0C16_23285), as in step 4 of module M00004.
14) D-Ribulose 5-phosphate <=> D-Ribulose 1,5-bisphosphate. Reaction R01523. No gene is listed for this step.

KDO2-lipid A biosynthesis, Raetz pathway, LpxL-LpxM type (module M00060, partly present)
1) UDP-N-acetyl-alpha-D-glucosamine <=> UDP-3-O-(3-hydroxytetradecanoyl)-N-acetylglucosamine. (3R)-3-Hydroxytetradecanoyl-[acyl-carrier protein] + UDP-N-acetyl-alpha-D-glucosamine <=> Acyl-carrier protein + UDP-3-O-(3-hydroxytetradecanoyl)-N-acetylglucosamine (R04567, EC 2.3.1.129). Catalysed by UDP-N-acetylglucosamine acyltransferase: D0C16_09210.
2) UDP-3-O-(3-hydroxytetradecanoyl)-N-acetylglucosamine <=> UDP-3-O-(3-hydroxytetradecanoyl)-D-glucosamine. UDP-3-O-(3-hydroxytetradecanoyl)-N-acetylglucosamine + H2O <=> UDP-3-O-(3-hydroxytetradecanoyl)-D-glucosamine + Acetate (R04587, EC 3.5.1.108). Catalysed by UDP-3-O-[3-hydroxymyristoyl] N-acetylglucosamine deacetylase: D0C16_11480.
3) UDP-3-O-(3-hydroxytetradecanoyl)-D-glucosamine <=> UDP-2,3-bis(3-hydroxytetradecanoyl)glucosamine. UDP-3-O-(3-hydroxytetradecanoyl)-D-glucosamine + (3R)-3-Hydroxytetradecanoyl-[acyl-carrier protein] <=> UDP-2,3-bis(3-hydroxytetradecanoyl)glucosamine + Acyl-carrier protein (R04550, EC 2.3.1.191). Catalysed by UDP-3-O-[3-hydroxymyristoyl] glucosamine N-acyltransferase: lpxD (D0C16_09220).
4) UDP-2,3-bis(3-hydroxytetradecanoyl)glucosamine <=> Lipid X. UDP-2,3-bis(3-hydroxytetradecanoyl)glucosamine + H2O <=> UMP + Lipid X (R04549, EC 3.6.1.54). Catalysed by UDP-2,3-diacylglucosamine hydrolase: D0C16_04265.
5) UDP-2,3-bis(3-hydroxytetradecanoyl)glucosamine + Lipid X <=> Lipid A disaccharide. UDP-2,3-bis(3-hydroxytetradecanoyl)glucosamine + Lipid X <=> UDP + Lipid A disaccharide (R04606, EC 2.4.1.182). Catalysed by lipid-A-disaccharide synthase: D0C16_09205.
6) Lipid A disaccharide <=> 2,3,2'3'-Tetrakis(3-hydroxytetradecanoyl)-D-glucosaminyl-1,6-beta-D-glucosamine 1,4'-bisphosphate. ATP + Lipid A disaccharide <=> ADP + 2,3,2'3'-Tetrakis(3-hydroxytetradecanoyl)-D-glucosaminyl-1,6-beta-D-glucosamine 1,4'-bisphosphate (R04657, EC 2.7.1.130). Catalysed by tetraacyldisaccharide 4'-kinase: D0C16_05715.
7) 2,3,2'3'-Tetrakis(3-hydroxytetradecanoyl)-D-glucosaminyl-1,6-beta-D-glucosamine 1,4'-bisphosphate <=> 3-Deoxy-D-manno-octulosonyl-lipid IV(A). 2,3,2'3'-Tetrakis(3-hydroxytetradecanoyl)-D-glucosaminyl-1,6-beta-D-glucosamine 1,4'-bisphosphate + CMP-3-deoxy-D-manno-octulosonate <=> 3-Deoxy-D-manno-octulosonyl-lipid IV(A) + CMP (R04658, EC 2.4.99.12). Catalysed by 3-deoxy-D-manno-octulosonic-acid transferase: D0C16_22755.
8) 3-Deoxy-D-manno-octulosonyl-lipid IV(A) <=> KDO2-lipid IVA. 3-Deoxy-D-manno-octulosonyl-lipid IV(A) + CMP-3-deoxy-D-manno-octulosonate <=> KDO2-lipid IVA + CMP (R05074, EC 2.4.99.13). Catalysed by 3-deoxy-D-manno-octulosonic-acid transferase: D0C16_22755.
9) KDO2-lipid IVA <=> Lauroyl-KDO2-lipid IV(A). Dodecanoyl-[acyl-carrier protein] + KDO2-lipid IVA <=> Lauroyl-KDO2-lipid IV(A) + Acyl-carrier protein (R05146, EC 2.3.1.241). Catalysed by Kdo2-lipid IVA lauroyltransferase/acyltransferase: lpxL (D0C16_07135), lpxL (D0C16_07865), D0C16_16590.
10) Lauroyl-KDO2-lipid IV(A) <=> KDO2-lipid A. Reaction R05075. No gene is listed for this step.

Methionine biosynthesis, aspartate => homoserine => methionine (module M00017, partly present)
1) L-Aspartate <=> 4-Phospho-L-aspartate. Reaction R00480 (D0C16_08955), as in step 1 of module M00016.
2) 4-Phospho-L-aspartate <=> L-Aspartate 4-semialdehyde. Reaction R02291 (asd), as in step 2 of module M00016.
3) L-Aspartate 4-semialdehyde <=> L-Homoserine. Reaction R01773 (D0C16_00740), as in step 3 of module M00018. Alternatively: Reaction R01775 (D0C16_00740), as in step 3 of module M00018.
4) L-Homoserine <=> O-Succinyl-L-homoserine. Succinyl-CoA + L-Homoserine <=> CoA + O-Succinyl-L-homoserine (R01777, EC 2.3.1.46). Catalysed by homoserine O-acetyltransferase/O-succinyltransferase: D0C16_16315.
5) O-Succinyl-L-homoserine <=> L-Cystathionine. Reaction R03260. No gene is listed for this step.
6) From the product of step 3: L-Homoserine <=> O-Phospho-L-homoserine. Reaction R01771 (thrH), as in step 4 of module M00018.
7) O-Phospho-L-homoserine <=> L-Cystathionine. Reaction R13363. No gene is listed for this step.
8) L-Cystathionine <=> L-Homocysteine. L-Cystathionine + H2O <=> L-Homocysteine + Ammonia + Pyruvate (R01286, EC 4.4.1.13). Catalysed by cysteine-S-conjugate beta-lyase: D0C16_03060.
9) L-Homocysteine <=> L-Methionine. 5-Methyltetrahydrofolate + L-Homocysteine <=> Tetrahydrofolate + L-Methionine (R00946, EC 2.1.1.13). Catalysed by 5-methyltetrahydrofolate--homocysteine methyltransferase: D0C16_07370. Alternatively: 5-Methyltetrahydropteroyltri-L-glutamate + L-Homocysteine <=> Tetrahydropteroyltri-L-glutamate + L-Methionine (R04405, EC 2.1.1.14). Catalysed by 5-methyltetrahydropteroyltriglutamate--homocysteine methyltransferase: D0C16_07530.

Riboflavin biosynthesis, plants and bacteria, GTP => riboflavin/FMN/FAD (module M00125, partly present)
1) GTP <=> 2,5-Diamino-6-(5-phospho-D-ribosylamino)pyrimidin-4(3H)-one. GTP + 4 H2O <=> Formate + 2,5-Diamino-6-(5-phospho-D-ribosylamino)pyrimidin-4(3H)-one + 2 Orthophosphate (R00425, EC 3.5.4.25). Catalysed by GTP cyclohydrolase II: ribA (D0C16_09385); 3,4-dihydroxy 2-butanone 4-phosphate synthase / GTP cyclohydrolase II: ribB (D0C16_09410).
2) 2,5-Diamino-6-(5-phospho-D-ribosylamino)pyrimidin-4(3H)-one <=> 5-Amino-6-(5'-phosphoribosylamino)uracil. 2,5-Diamino-6-(5-phospho-D-ribosylamino)pyrimidin-4(3H)-one + H2O <=> 5-Amino-6-(5'-phosphoribosylamino)uracil + Ammonia (R03459, EC 3.5.4.26). Catalysed by diaminohydroxyphosphoribosylaminopyrimidine deaminase / 5-amino-6-(5-phosphoribosylamino)uracil reductase: ribD (D0C16_09425).
3) 5-Amino-6-(5'-phosphoribosylamino)uracil <=> 5-Amino-6-(5'-phospho-D-ribitylamino)uracil. 5-Amino-6-(5'-phospho-D-ribitylamino)uracil + NADP+ <=> 5-Amino-6-(5'-phosphoribosylamino)uracil + NADPH + H+ (R03458, EC 1.1.1.193). Catalysed by diaminohydroxyphosphoribosylaminopyrimidine deaminase / 5-amino-6-(5-phosphoribosylamino)uracil reductase: ribD.
4) 5-Amino-6-(5'-phospho-D-ribitylamino)uracil <=> 5-Amino-6-(1-D-ribitylamino)uracil. Reaction R07280. No gene is listed for this step.
5) New starting compound: D-Ribulose 5-phosphate <=> L-3,4-Dihydroxybutan-2-one 4-phosphate. D-Ribulose 5-phosphate <=> L-3,4-Dihydroxybutan-2-one 4-phosphate + Formate (R07281, EC 4.1.99.12). Catalysed by 3,4-dihydroxy 2-butanone 4-phosphate synthase / GTP cyclohydrolase II: ribB.
6) 5-Amino-6-(1-D-ribitylamino)uracil + L-3,4-Dihydroxybutan-2-one 4-phosphate <=> 6,7-Dimethyl-8-(D-ribityl)lumazine. 5-Amino-6-(1-D-ribitylamino)uracil + L-3,4-Dihydroxybutan-2-one 4-phosphate <=> 6,7-Dimethyl-8-(D-ribityl)lumazine + 2 H2O + Orthophosphate (R04457, EC 2.5.1.78). Catalysed by 6,7-dimethyl-8-ribityllumazine synthase: D0C16_09405.
7) 6,7-Dimethyl-8-(D-ribityl)lumazine <=> Riboflavin. 2 6,7-Dimethyl-8-(D-ribityl)lumazine <=> Riboflavin + 5-Amino-6-(1-D-ribitylamino)uracil (R00066, EC 2.5.1.9). Catalysed by riboflavin synthase: D0C16_09415.
8) Riboflavin <=> FMN. ATP + Riboflavin <=> ADP + FMN (R00549, EC 2.7.1.26). Catalysed by riboflavin kinase / FMN adenylyltransferase: D0C16_19370.
9) FMN <=> FAD. ATP + FMN <=> Diphosphate + FAD (R00161, EC 2.7.7.2). Catalysed by riboflavin kinase / FMN adenylyltransferase: D0C16_19370.

Ubiquinone biosynthesis, prokaryotes, chorismate (+ polyprenyl-PP) => ubiquinol (module M00117, partly present)
1) Chorismate <=> 4-Hydroxybenzoate. Reaction R01302 (D0C16_17915), as in step 1 of module M00989.
2) 4-Hydroxybenzoate + all-trans-Polyprenyl diphosphate <=> 4-Hydroxy-3-polyprenylbenzoate. Reaction R05000 (D0C16_17905), as in step 2 of module M00989.
3) 4-Hydroxy-3-polyprenylbenzoate <=> 2-Polyprenylphenol. Reaction R04985 (D0C16_14260, D0C16_21530), as in step 3 of module M00989.
4) 2-Polyprenylphenol <=> 2-Polyprenyl-6-hydroxyphenol. 2-Polyprenylphenol + NADPH + H+ + Oxygen <=> 2-Polyprenyl-6-hydroxyphenol + NADP+ + H2O (R08768, EC 1.14.13.240). Catalysed by 2-polyprenylphenol 6-hydroxylase: D0C16_15100.
5) 2-Polyprenyl-6-hydroxyphenol <=> 2-Polyprenyl-6-methoxyphenol. Reaction R08769 (ubiG), as in step 5 of module M00989.
6) 2-Polyprenyl-6-methoxyphenol <=> 2-Methoxy-6-all-trans-polyprenyl-1,4-benzoquinol. Reaction R12658. No gene is listed for this step.
7) 2-Methoxy-6-all-trans-polyprenyl-1,4-benzoquinol <=> 5-Methoxy-2-methyl-3-(all-trans-polyprenyl)benzene-1,4-diol. Reaction R09737 (ubiE), as in step 7 of module M00989.
8) 5-Methoxy-2-methyl-3-(all-trans-polyprenyl)benzene-1,4-diol <=> 3-Demethylubiquinol. 5-Methoxy-2-methyl-3-(all-trans-polyprenyl)benzene-1,4-diol + Reduced acceptor + Oxygen <=> 3-Demethylubiquinol + Acceptor + H2O (R12067, EC 1.14.99.60). Catalysed by 3-demethoxyubiquinol 3-hydroxylase: coq7 (D0C16_23320).
9) 3-Demethylubiquinol <=> Ubiquinol. Reaction R12657 (ubiG), as in step 9 of module M00989.

Cobalamin biosynthesis, cobyrinate a,c-diamide => cobalamin (module M00122, partly present)
1) Cob(II)yrinate a,c diamide <=> Adenosyl cobyrinate a,c diamide. 2 ATP + 2 Cob(II)yrinate a,c diamide + [Reduced NADPH---hemoprotein reductase] <=> 2 Triphosphate + 2 Adenosyl cobyrinate a,c diamide + [Oxidized NADPH---hemoprotein reductase] (R12184, EC 2.5.1.17). Catalysed by cob(I)alamin adenosyltransferase: cobO (D0C16_00290).
